Lipopolysaccharide Biosynthesis / Recycling in Staphylococcus aureus subsp. aureus N315
Subsystem of Becker2005 - Genome-scale metabolic network of Staphylococcus aureus (iSB619) (openCONTRABASS/CONTRABASS), a genome-scale metabolic model of Staphylococcus aureus subsp. aureus N315. It holds 4 reactions and 3 genes.
The model file names no subsystems; reactions are grouped by the subsystem or pathway that their identifiers have in BiGG, VMH, KEGG or MetaCyc, so a group may be only a fragment of its pathway.

1. D-glycero-D-manno-heptose 7-phosphate kinase (GMHEPK)
   ATP + D-Glycero-D-manno-heptose 7-phosphate → ADP + D-Glycero-D-manno-heptose 1,7-bisphosphate + H+  (cytosol)
   Genes: SA0597

2. D-glycero-D-manno-heptose 1,7-bisphosphate phosphatase (GMHEPPA)
   D-Glycero-D-manno-heptose 1,7-bisphosphate + H2O → D-Glycero-D-manno-heptose 1-phosphate + Phosphate  (cytosol)
   Genes: SA0513

3. D-glycero-D-manno-hepose 1-phosphate adenyltransferase (GMHEPAT), EC 2.7.7.70
   ATP + D-Glycero-D-manno-heptose 1-phosphate + H+ → ADP-D-glycero-D-manno-heptose + Diphosphate  (cytosol)
   Genes: SA0597

4. ADP-D-glycero-D-manno-heptose epimerase (AGMHE), EC 5.1.3.20
   ADP-D-glycero-D-manno-heptose → ADP-L-glycero-D-manno-heptose  (cytosol)
   Genes: SA0123